Nitrogen cycle - Bacillus thuringiensis HD-789
KEGG pathway btn01310
Organism: Bacillus thuringiensis HD-789 (Prokaryotes > Bacteria > Bacilli > Bacillus)
The steps and any description are KEGG's general ones. This genome's genes are matched to them by orthology.
Class: Pathway map

[Assimilatory nitrate reduction, nitrate => ammonia (module M00531, partly present)]
1) Nitrate => Nitrite. Nitrite + Acceptor + H2O <=> Nitrate + Reduced acceptor (R00798, EC 1.7.99.-). Catalysed by nitrate reductase / nitrite oxidoreductase, alpha subunit: narG (BTF1_08085); nitrate reductase / nitrite oxidoreductase, beta subunit: narH (BTF1_08090); nitrate reductase gamma subunit: BTF1_08100.
2) Nitrite => Ammonia. Ammonia + 2 H2O + 6 Oxidized ferredoxin <=> Nitrite + 6 Reduced ferredoxin + 6 H+ (R00790, EC 1.7.7.1). Catalysed by ferredoxin-nitrite reductase: BTF1_04825. Alternatively: Ammonia + 3 NAD+ + 2 H2O <=> Nitrite + 3 NADH + 3 H+ (R00787, EC 1.7.1.4). Catalysed by nitrite reductase [NAD(P)H] small subunit: BTF1_08170; nitrite reductase [NAD(P)H] large subunit: BTF1_08175. Alternatively: Ammonia + 3 NADP+ + 2 H2O <=> Nitrite + 3 NADPH + 3 H+ (R00789, EC 1.7.1.4). Catalysed by nitrite reductase [NAD(P)H] small subunit: BTF1_08170; nitrite reductase [NAD(P)H] large subunit: BTF1_08175.

[Further reactions]
- Nitrate => Nitrite. Nitrate + Hydroquinone <=> Nitrite + Quinone + H2O (R09497, EC 1.7.5.1). Catalysed by nitrate reductase / nitrite oxidoreductase, alpha subunit: narG; nitrate reductase / nitrite oxidoreductase, beta subunit: narH; nitrate reductase gamma subunit: BTF1_08100.
